Acetobacter_aceti_SEED_model (sandialabs/RetSynth): Pyrimidine metabolism
Organism: Acetobacter aceti
7 reactions.
The model file names no subsystems; reactions are grouped by the subsystem or pathway that their identifiers have in BiGG, VMH, KEGG or MetaCyc, so a group may be only a fragment of its pathway.

1. UDPglucose pyrophosphohydrolase (rxn00212_c0), EC 3.6.1.45
   UMP + Glucose-1-phosphate → H2O + UDP-glucose  (cytosol_0)
   Genes: unknown gene

2. 5,10-methylenetetrahydrofolate,FADH2:dUMP C-methyltransferase (rxn04464_c0), EC 2.1.1.148
   FAD + Tetrahydrofolate + dTMP → dUMP + FADH2 + 5-10-Methylenetetrahydrofolate  (cytosol_0)
   Genes: unknown gene

3. dCTP aminohydrolase (dUMP-forming) (rxn05059_c0), EC 3.5.4.30
   NH3 + PPi + dUMP → H+ + 2 H2O + dCTP  (cytosol_0)
   Genes: unknown gene

4. Uridine triphosphate pyrophosphohydrolase (rxn00463_c0), EC 3.6.1.19
   UMP + PPi → H2O + UTP  (cytosol_0)
   Genes: unknown gene

5. CTP pyrophosphohydrolase (rxn00367_c0), EC 3.6.1.8
   PPi + CMP → H2O + CTP  (cytosol_0)
   Genes: unknown gene

6. Ribonucleotide reductase: CTP (rxn05235_c0), EC 1.17.4.2
   trdrd + CTP → trdox + H2O + dCTP  (cytosol_0)
   Genes: unknown gene

7. TRDR (rxn05289_c0), EC 1.8.1.9
   NADP + trdrd → trdox + H+ + NADPH  (cytosol_0)
   Genes: unknown gene